Toluene degradation in Nocardia pseudobrasiliensis
Subsystem of 45979.5 (emmamglass/ProbioticsAndWomensHealth), a genome-scale metabolic model of Nocardia pseudobrasiliensis. It holds 8 reactions and 9 genes.
The model file names no subsystems; reactions are grouped by the subsystem or pathway that their identifiers have in BiGG, VMH, KEGG or MetaCyc, so a group may be only a fragment of its pathway.
Gene identifiers with a prefix, such as nsr:NS506_07712, appear to be sequence matches in KEGG and can belong to other species.

1. Dienelactone Hydrolase, EC 3.1.1.45
   2-Chloro-5-methyl-cis-dienelactone + H2O <-> 2-Chloro-5-methylmaleylacetate + H+  (cytosol)
   Genes: nsr:NS506_07712 or llu:AKJ09_01258 or thc:TCCBUS3UF1_17280 or tra:Trad_0582 or ntp:CRH09_01050 or nno:NONO_c12770

2. maleylacetate reductase, EC 1.3.1.32
   NADH + 2-Chloro-5-methylmaleylacetate <-> 5-Methylmaleylacetate + NAD + Cl-  (cytosol)
   Genes: ntp:CRH09_29775

3. maleylacetate reductase, EC 1.3.1.32
   NADH + H+ + 5-Methylmaleylacetate <-> 2-Methyl-3-oxoadipate + NAD  (cytosol)
   Genes: ntp:CRH09_29775

4. Dienelactone Hydrolase, EC 3.1.1.45
   3-Chloro-2-methylmaleylacetate + H+ -> 3-Chloro-2-methyldienelactone + H2O  (cytosol)
   Genes: nsr:NS506_07712 or llu:AKJ09_01258 or thc:TCCBUS3UF1_17280 or tra:Trad_0582 or ntp:CRH09_01050 or nno:NONO_c12770

5. R05599, EC 4.2.1.-
   E-Phenylitaconyl-CoA + H2O <-> (Hydroxymethylphenyl)succinyl-CoA  (cytosol)
   Genes: axy:AXYL_00935

6. Benzaldehyde:NAD+ oxidoreductase, EC 1.2.1.28, 1.2.1.29
   H2O + NAD + Benzaldehyde <-> NADH + 2 H+ + Benzoate  (cytosol)
   Genes: ntp:CRH09_31995

7. 3-hydroxybenzaldehyde:NAD+ oxidoreductase, EC 1.2.1.28, 1.2.1.64
   3-Hydroxybenzaldehyde + H2O + NAD <-> 3-Hydroxybenzoate + NADH + 2 H+  (cytosol)
   Genes: ntp:CRH09_31995

8. 4-hydroxybenzaldehyde:NAD+ oxidoreductase, EC 1.2.1.28, 1.2.1.64
   p-Hydroxybenzaldehyde + H2O + NAD <-> NADH + 2 H+ + 4-Hydroxybenzoate  (cytosol)
   Genes: ntp:CRH09_31995